Oxidative phosphorylation - Salmonella enterica subsp. enterica serovar 4,[5],12:i:- 08-1736
KEGG pathway seen00190
Organism: Salmonella enterica subsp. enterica serovar 4,[5],12:i:- 08-1736 (Prokaryotes > Bacteria > Enterobacteria > Salmonella)
The steps and any description are KEGG's general ones. This genome's genes are matched to them by orthology.
Class: Metabolism > Energy metabolism

Reactions:
- Succinate + Quinone => Fumarate + Hydroquinone. Quinone + Succinate <=> Hydroquinone + Fumarate (R02164, EC 1.3.5.1). Catalysed by succinate dehydrogenase flavoprotein subunit: sdhA (SE451236_09690); succinate dehydrogenase iron-sulfur subunit: sdhB (SE451236_09695); succinate dehydrogenase cytochrome b subunit: sdhC (SE451236_09680); succinate dehydrogenase membrane anchor subunit: sdhD (SE451236_09685); succinate dehydrogenase flavoprotein subunit: SE451236_04750; succinate dehydrogenase iron-sulfur subunit: SE451236_04745; succinate dehydrogenase subunit C: SE451236_04740.
- Ubiquinone + NADH + H+ => Ubiquinol + NAD+. Ubiquinone + NADH + H+ + 4 H+ <=> Ubiquinol + NAD+ + 4 H+ (R11945, EC 7.1.1.2). Catalysed by NADH-quinone oxidoreductase subunit E: SE451236_17825; NADH-quinone oxidoreductase subunit F: SE451236_17820; NADH-quinone oxidoreductase subunit G: SE451236_17815; NADH-quinone oxidoreductase subunit H: SE451236_17810; NADH-quinone oxidoreductase subunit I: SE451236_17805; NADH-quinone oxidoreductase subunit J: SE451236_17800; NADH-quinone oxidoreductase subunit K: SE451236_17795; NADH-quinone oxidoreductase subunit L: SE451236_17790; NADH-quinone oxidoreductase subunit M: SE451236_17785; NADH-quinone oxidoreductase subunit N: SE451236_17780; NADH-quinone oxidoreductase subunit C/D: SE451236_17830.

Other genes on the map:
- SE451236_17840: NADH:ubiquinone oxidoreductase subunit
- SE451236_17835: NADH dehydrogenase subunit
- SE451236_11905: NADH dehydrogenase [K03885; EC 1.6.5.9]

Modules complete in this genome:
- Fumarate reductase, prokaryotes (M00150)
- Cytochrome bd ubiquinol oxidase (M00153)
- NADH:quinone oxidoreductase, prokaryotes (M00144)
- Succinate dehydrogenase, prokaryotes (M00149)
- Cytochrome o ubiquinol oxidase (M00417)
- F-type ATPase, prokaryotes and chloroplasts (M00157)
